Glycerophospholipid metabolism in Prevotella melaninogenica
Subsystem of 28132.5 (emmamglass/PATHGENN), a genome-scale metabolic model of Prevotella melaninogenica. It holds 13 reactions and 11 genes.
The model file names no subsystems; reactions are grouped by the subsystem or pathway that their identifiers have in BiGG, VMH, KEGG or MetaCyc, so a group may be only a fragment of its pathway.
The model names genes by KEGG entries, such as dal:Dalk_2094. These are probably homologs, not this organism's own genes.

reaction | equation | compartment | EC | gene rule | PMID
rxn02450_c: L-2-Lysophosphatidylethanolamine aldehydohydrolase | L-1-Lysophosphatidylethanolamine + H2O ⇌ Glycerophosphoethanolamine + Carboxylic acid + H+ | cytosol | 3.1.1.5 | dal:Dalk_2094 | -
rxn06375_c: 1-Acyl-sn-glycero-3-phosphoethanolamine aldehydohydrolase | L-2-Lysophosphatidylethanolamine + H2O ⇌ Carboxylic acid + H+ + Glycerophosphoethanolamine | cytosol | 3.1.1.5 | dal:Dalk_2094 | -
rxn15666_c: 2-Lysophosphatidylcholine Acylhydrolase | 2-Lysolecithin + H2O ⇌ Carboxylic acid + H+ + Glycerophosphocholine | cytosol | 3.1.1.5 | dal:Dalk_2094 | -
rxn15365_c: 2-Acyl-sn-glycero-3-phosphocholine acylhydrolase | 3-Lysolecithin + H2O ⇌ Glycerophosphocholine + Fatty acid + H+ | cytosol | 3.1.1.5 | dal:Dalk_2094 | -
rxn33398_c: Sn-Glycero-3-Phosphocholine Glycerophosphohydrolase | H2O + Glycerophosphocholine → Choline + H+ + Glycerol-3-phosphate | cytosol | 3.1.4.2, 3.1.4.46 | euz:DVS28_a5011 | -
rxn06045_c: CDPdiacylglycerol:sn-glycerol-3-phosphate 3-phosphatidyltransferase | Glycerol-3-phosphate + CDP-diacylglycerol ⇌ CMP + H+ + Phosphatidylglycerophosphate | cytosol | 2.7.8.5 | pje:CRM71_03600 | -
rxn06080_c: Phosphatidylglycerophosphate phosphohydrolase | Phosphatidylglycerophosphate + H2O ⇌ Phosphatidylglycerol + Phosphate | cytosol | 3.1.3.27 | pit:PIN17_A0288 or pfus:ADJ77_05185 | -
rxn07267_c: cardiolipin synthase | 2 Phosphatidylglycerol ⇌ Cardiolipin + Glycerol | cytosol | 2.7.8.- | pje:CRM71_03490 or pmz:HMPREF0659_A6093 | -
rxn37873_c: 1.1.1.8-RXN | NAD + Glycerol-3-phosphate ⇌ NADH + H+ + Glycerone-phosphate | cytosol | 1.1.1.8, 1.1.1.94 | pmz:HMPREF0659_A6045 | -
rxn31786_c: Glycerol-3-Phosphate Dehydrogenase (Nad(P)+)-(Nadp) | NADP + Glycerol-3-phosphate ⇌ NADPH + H+ + Glycerone-phosphate | cytosol | 1.1.1.94 | pmz:HMPREF0659_A6045 | -
rxn29959_c: Glycerophosphodiester phosphodiesterase (Glycerophosphoethanolamine) | H2O + Glycerophosphoethanolamine → Glycerol-3-phosphate + Aminoethanol + H+ | cytosol | 3.1.4.2, 3.1.4.46 | euz:DVS28_a5011 | -
rxn06043_c: CTP:phosphatidate cytidyltransferase | 1,2-diacyl-sn-glycerol 3-phosphate + CTP ⇌ PPi + CDP-diacylglycerol | cytosol | 2.7.7.41 | pfus:ADJ77_00965 | -
rxn06090_c: Phsophatidyl-L-serine carboxy-lyase | H+ + ps_BS ⇌ Phosphatidylethanolamine + CO2 | cytosol | 4.1.1.65 | pmz:HMPREF0659_A5448 or lbl:LBL_1850 | -

Genes: dal:Dalk_2094, pfus:ADJ77_00965, pmz:HMPREF0659_A5448, lbl:LBL_1850, euz:DVS28_a5011, pit:PIN17_A0288, pfus:ADJ77_05185, pje:CRM71_03490, pmz:HMPREF0659_A6093, pje:CRM71_03600, pmz:HMPREF0659_A6045